A KEGG organism pathway
Organism: Xanthomonas arboricola (Prokaryotes > Bacteria > other Gammaproteobacteria > Xanthomonas) (part 7 of 8)
Genes are placed on KEGG's reference pathway by orthology. The organism may not use every step.

Further reactions:
- L-Homocysteine <=> L-Methionine. S-Methyl-L-methionine + L-Homocysteine <=> 2 L-Methionine (R11063, EC 2.1.1.10). Catalysed by homocysteine S-methyltransferase: XB05_01945.
- meso-2,6-Diaminoheptanedioate <=> UDP-N-acetylmuramoyl-L-alanyl-gamma-D-glutamyl-meso-2,6-diaminopimelate. ATP + UDP-N-acetylmuramoyl-L-alanyl-D-glutamate + meso-2,6-Diaminoheptanedioate <=> ADP + Orthophosphate + UDP-N-acetylmuramoyl-L-alanyl-gamma-D-glutamyl-meso-2,6-diaminopimelate (R02788, EC 6.3.2.13). Catalysed by UDP-N-acetylmuramoyl-L-alanyl-D-glutamate--2,6-diaminopimelate ligase: XB05_20820.
- UDP-N-acetylmuramoyl-L-alanyl-gamma-D-glutamyl-meso-2,6-diaminopimelate <=> UDP-N-acetylmuramoyl-L-alanyl-D-glutamyl-6-carboxy-L-lysyl-D-alanyl-D-alanine. ATP + UDP-N-acetylmuramoyl-L-alanyl-gamma-D-glutamyl-meso-2,6-diaminopimelate + D-Alanyl-D-alanine <=> ADP + Orthophosphate + UDP-N-acetylmuramoyl-L-alanyl-D-glutamyl-6-carboxy-L-lysyl-D-alanyl-D-alanine (R04617, EC 6.3.2.10). Catalysed by UDP-N-acetylmuramoyl-tripeptide--D-alanyl-D-alanine ligase: XB05_20825.
- UDP-N-acetylmuramoyl-L-alanyl-D-glutamyl-6-carboxy-L-lysyl-D-alanyl-D-alanine <=> Undecaprenyl-diphospho-N-acetylmuramoyl-L-alanyl-D-glutamyl-meso-2,6-diaminopimeloyl-D-alanyl-D-alanine. UDP-N-acetylmuramoyl-L-alanyl-D-glutamyl-6-carboxy-L-lysyl-D-alanyl-D-alanine + di-trans,poly-cis-Undecaprenyl phosphate <=> UMP + Undecaprenyl-diphospho-N-acetylmuramoyl-L-alanyl-D-glutamyl-meso-2,6-diaminopimeloyl-D-alanyl-D-alanine (R05630, EC 2.7.8.13). Catalysed by phospho-N-acetylmuramoyl-pentapeptide-transferase: XB05_20830.
- Undecaprenyl-diphospho-N-acetylmuramoyl-L-alanyl-D-glutamyl-meso-2,6-diaminopimeloyl-D-alanyl-D-alanine <=> Undecaprenyl-diphospho-N-acetylmuramoyl-(N-acetylglucosamine)-L-alanyl-D-glutamyl-meso-2,6-diaminopimeloyl-D-alanyl-D-alanine. Undecaprenyl-diphospho-N-acetylmuramoyl-L-alanyl-D-glutamyl-meso-2,6-diaminopimeloyl-D-alanyl-D-alanine + UDP-N-acetyl-alpha-D-glucosamine <=> Undecaprenyl-diphospho-N-acetylmuramoyl-(N-acetylglucosamine)-L-alanyl-D-glutamyl-meso-2,6-diaminopimeloyl-D-alanyl-D-alanine + UDP (R05032, EC 2.4.1.227). Catalysed by UDP-N-acetylglucosamine--N-acetylmuramyl-(pentapeptide) pyrophosphoryl-undecaprenol N-acetylglucosamine transferase: XB05_20840.
- UDP-glucose <=> D-Glucose 1-phosphate. UDP-glucose + H2O <=> UMP + D-Glucose 1-phosphate (R00287, EC 3.6.1.9). Catalysed by nucleoside triphosphate diphosphatase: XB05_09995.
- Sucrose <=> D-Glucose + D-Fructose. Sucrose + H2O <=> D-Fructose + D-Glucose (R00801, EC 3.2.1.20). Catalysed by alpha-glucosidase: XB05_07885, XB05_07895, XB05_11170.
- Sucrose <=> D-Fructose. Sucrose + Amylose <=> D-Fructose + Amylose (R01823, EC 2.4.1.4). Catalysed by amylosucrase: XB05_12100.
- alpha,alpha-Trehalose <=> D-Glucose. alpha,alpha-Trehalose + H2O <=> 2 D-Glucose (R00010, EC 3.2.1.28). Catalysed by alpha,alpha-trehalase: treA (XB05_20165).
- UDP-glucose <=> alpha,alpha'-Trehalose 6-phosphate. UDP-glucose + alpha-D-Glucose 6-phosphate <=> UDP + alpha,alpha'-Trehalose 6-phosphate (R02737, EC 2.4.1.15). Catalysed by trehalose 6-phosphate synthase: XB05_10730.
- alpha,alpha'-Trehalose 6-phosphate <=> alpha,alpha-Trehalose. alpha,alpha'-Trehalose 6-phosphate + H2O <=> alpha,alpha-Trehalose + Orthophosphate (R02778, EC 3.1.3.12). Catalysed by trehalose 6-phosphate phosphatase: XB05_10720.
- UDP-glucose <=> Cellulose. UDP-glucose + Cellulose <=> UDP + Cellulose (R02889, EC 2.4.1.12). Catalysed by cellulose synthase (UDP-forming): XB05_12435.
- Cellobiose <=> D-Glucose. Cellobiose + H2O <=> 2 D-Glucose (R00306, EC 3.2.1.21). Catalysed by beta-glucosidase: XB05_00655, XB05_02240, XB05_04020, XB05_08645, XB05_10050, XB05_14305, XB05_16045.
- Cellulose <=> Cellodextrin. Cellulose + H2O <=> Cellulose + Cellodextrin (R11307, EC 3.2.1.4). Catalysed by endoglucanase: XB05_07515, XB05_16855, XB05_16860, XB05_16865, XB05_18350, XB05_20710.
- Cellodextrin <=> Cellobiose. Cellodextrin + (n-2) H2O <=> (n-2) D-Glucose + Cellobiose (R02887, EC 3.2.1.21). Catalysed by beta-glucosidase: XB05_00655, XB05_02240, XB05_04020, XB05_08645, XB05_10050, XB05_14305, XB05_16045.
- Cellodextrin <=> Cellobiose (R11308, EC 3.2.1.4). Catalysed by endoglucanase: XB05_07515, XB05_16855, XB05_16860, XB05_16865, XB05_18350, XB05_20710.
- beta-D-Glucoside <=> D-Glucose. beta-D-Glucoside + H2O <=> D-Glucose + ROH (R03527, EC 3.2.1.21). Catalysed by beta-glucosidase: XB05_00655, XB05_02240, XB05_04020, XB05_08645, XB05_10050, XB05_14305, XB05_16045.
- D-Glucuronolactone <=> D-Glucarate. D-Glucuronolactone + NAD+ + 2 H2O <=> D-Glucarate + NADH + H+ (R02957, EC 1.2.1.3). Catalysed by aldehyde dehydrogenase (NAD+): XB05_21260.
- D-Glucarate <=> 5-Dehydro-4-deoxy-D-glucarate. D-Glucarate <=> 5-Dehydro-4-deoxy-D-glucarate + H2O (R02752, EC 4.2.1.40). Catalysed by glucarate dehydratase: gudD (XB05_11580).
- 5-Dehydro-4-deoxy-D-glucarate <=> 2,5-Dioxopentanoate. 5-Dehydro-4-deoxy-D-glucarate <=> 2,5-Dioxopentanoate + H2O + CO2 (R02279, EC 4.2.1.41). Catalysed by 5-dehydro-4-deoxyglucarate dehydratase: XB05_11595.
- D-Glucarate <=> 2-Dehydro-3-deoxy-D-glucarate. D-Glucarate <=> 2-Dehydro-3-deoxy-D-glucarate + H2O (R08056, EC 4.2.1.40). Catalysed by glucarate dehydratase: gudD.
- L-Arabinono-1,4-lactone <=> L-Arabinonate. L-Arabinono-1,4-lactone + H2O <=> L-Arabinonate (R02526, EC 3.1.1.15). Catalysed by L-arabinonolactonase: XB05_03875.
- O-Succinyl-L-homoserine <=> 2-Oxobutanoate. O-Succinyl-L-homoserine + H2O <=> 2-Oxobutanoate + Succinate + Ammonia (R00999, EC 2.5.1.48). Catalysed by cystathionine gamma-synthase: XB05_09870.
- O-Succinyl-L-homoserine <=> L-Homocysteine. O-Succinyl-L-homoserine + Hydrogen sulfide <=> L-Homocysteine + Succinate (R01288, EC 2.5.1.48). Catalysed by cystathionine gamma-synthase: XB05_09870.
- Indole-3-acetaldehyde <=> Indole-3-acetate. Indole-3-acetaldehyde + NAD+ + H2O <=> Indole-3-acetate + NADH + H+ (R02678, EC 1.2.1.3). Catalysed by aldehyde dehydrogenase (NAD+): XB05_21260.
- (Indol-3-yl)acetamide <=> Indole-3-acetate. (Indol-3-yl)acetamide + H2O <=> Indole-3-acetate + Ammonia (R03096, EC 3.5.1.4). Catalysed by amidase: XB05_21845.
- L-Formylkynurenine <=> Formylanthranilate. L-Formylkynurenine + H2O <=> Formylanthranilate + L-Alanine (R03936, EC 3.7.1.3). Catalysed by kynureninase: XB05_03120.
- Anthranilate <=> L-Kynurenine. L-Kynurenine + H2O <=> Anthranilate + L-Alanine (R00987, EC 3.7.1.3). Catalysed by kynureninase: XB05_03120.
- 3-Hydroxyanthranilate <=> Cinnavalininate. 2 3-Hydroxyanthranilate + 4 Oxygen <=> Cinnavalininate + 2 Superoxide + 2 Hydrogen peroxide + 2 H+ (R02670, EC 1.11.1.21, 1.11.1.6). Catalysed by catalase: XB05_00820, XB05_14850, XB05_15055; catalase-peroxidase: XB05_01285.
- Nicotinate D-ribonucleotide <=> Nicotinate. Nicotinate D-ribonucleotide + Diphosphate + ADP + Orthophosphate <=> Nicotinate + 5-Phospho-alpha-D-ribose 1-diphosphate + ATP + H2O + H+ (R01724, EC 6.3.4.21). Catalysed by nicotinate phosphoribosyltransferase: XB05_12450.
- Nicotinate D-ribonucleotide <=> Deamino-NAD+. Deamino-NAD+ + H2O <=> AMP + Nicotinate D-ribonucleotide (R03004, EC 3.6.1.22, 3.6.1.9). Catalysed by NAD+ diphosphatase: XB05_19560; nucleoside triphosphate diphosphatase: XB05_09995.
- Nicotinate D-ribonucleotide <=> Nicotinate D-ribonucleoside. Nicotinate D-ribonucleotide + H2O <=> Nicotinate D-ribonucleoside + Orthophosphate (R03346, EC 3.1.3.5). Catalysed by 5'-nucleotidase: XB05_03090; 5'/3'-nucleotidase: XB05_03680.
- NAD+ <=> NADP+. ATP + NAD+ <=> ADP + NADP+ (R00104, EC 2.7.1.23). Catalysed by NAD+ kinase: ppnK (XB05_03085).
- NAD+ <=> NADP+. NADPH + NAD+ + H+ <=> NADP+ + NADH + H+ (R13176, EC 7.1.1.1). Catalysed by proton-translocating NAD(P)+ transhydrogenase subunit alpha: XB05_21440, XB05_21460; proton-translocating NAD(P)+ transhydrogenase subunit beta: XB05_21465.
- dGDP <=> dGTP. dGTP + Pyruvate <=> dGDP + Phosphoenolpyruvate (R01858, EC 2.7.1.40). Catalysed by pyruvate kinase: XB05_11290.
- dGDP <=> dGMP. ATP + dGMP <=> ADP + dGDP (R02090, EC 2.7.4.8). Catalysed by guanylate kinase: XB05_11615.
- dCDP <=> dCMP. ATP + dCMP <=> ADP + dCDP (R01665, EC 2.7.4.25). Catalysed by CMP/dCMP kinase: XB05_06565.
- 4-Methyl-2-oxopentanoate <=> L-Leucine. L-Leucine + H2O + NAD+ <=> 4-Methyl-2-oxopentanoate + Ammonia + NADH + H+ (R01088, EC 1.4.1.9). Catalysed by leucine dehydrogenase: XB05_01715.
- Links Enzyme N6-(lipoyl)lysine + 4-Methyl-2-oxopentanoate and [Dihydrolipoyllysine-residue (2-methylpropanoyl)transferase] S-(3-methylbutanoyl)dihydrolipoyllysine. 4-Methyl-2-oxopentanoate + Enzyme N6-(lipoyl)lysine <=> [Dihydrolipoyllysine-residue (2-methylpropanoyl)transferase] S-(3-methylbutanoyl)dihydrolipoyllysine + CO2 (R01702, EC 1.2.4.4). Catalysed by 2-oxoisovalerate dehydrogenase E1 component subunit alpha: XB05_18725; 2-oxoisovalerate dehydrogenase E1 component subunit beta: XB05_18720.
- (Alginate)n <=> Oligouronide with 4-deoxy-alpha-L-erythro-hex-4-enopyranuronosyl group (R03706, EC 4.2.2.3). Catalysed by poly(beta-D-mannuronate) lyase: XB05_00685.
- 1,4-beta-D-Mannan <=> D-Mannose. 1,4-beta-D-Mannan + (n-1) H2O <=> n D-Mannose (R01332, EC 3.2.1.78). Catalysed by mannan endo-1,4-beta-mannosidase: XB05_04035.
- L-Alanine <=> D-Alanine (R00401, EC 5.1.1.1). Catalysed by alanine racemase: alr (XB05_13230).
- 4-Guanidinobutanamide <=> 4-Guanidinobutanoate. 4-Guanidinobutanamide + H2O <=> 4-Guanidinobutanoate + Ammonia (R03180, EC 3.5.1.4). Catalysed by amidase: XB05_21845.
- Indole <=> L-Tryptophan. L-Serine + Indole <=> L-Tryptophan + H2O (R00674, EC 4.2.1.20). Catalysed by tryptophan synthase alpha chain: XB05_08265; tryptophan synthase beta chain: XB05_08275.
- 3-Dehydroshikimate <=> Shikimate. Shikimate + PQQ <=> 3-Dehydroshikimate + PQQH2 (R02415, EC 1.1.5.8). Catalysed by quinate dehydrogenase (quinone): XB05_00790.
- Pyridoxal phosphate <=> Pyridoxamine phosphate. Pyridoxamine phosphate + H2O + Oxygen <=> Pyridoxal phosphate + Ammonia + Hydrogen peroxide (R00277, EC 1.4.3.5). Catalysed by pyridoxamine 5'-phosphate oxidase: XB05_09785.
- Pyridoxamine phosphate <=> Pyridoxamine. ATP + Pyridoxamine <=> ADP + Pyridoxamine phosphate (R02493, EC 2.7.1.35). Catalysed by pyridoxine kinase: XB05_02720.
- D-Gluconic acid <=> D-Glucono-1,5-lactone. D-Glucono-1,5-lactone + H2O <=> D-Gluconic acid (R01519, EC 3.1.1.17). Catalysed by gluconolactonase: XB05_16095, XB05_21285.
- D-Glucono-1,5-lactone <=> D-Glucose. D-Glucose + Ubiquinone <=> D-Glucono-1,5-lactone + Ubiquinol (R06620, EC 1.1.5.2). Catalysed by quinoprotein glucose dehydrogenase: XB05_03230, XB05_10735.
- D-Gluconic acid <=> 6-Phospho-D-gluconate. ATP + D-Gluconic acid <=> ADP + 6-Phospho-D-gluconate (R01737, EC 2.7.1.12). Catalysed by gluconokinase: XB05_15905.
- 2-Dehydro-3-deoxy-D-gluconate <=> (4S)-4,6-Dihydroxy-2,5-dioxohexanoate. 2-Dehydro-3-deoxy-D-gluconate + NAD+ <=> (4S)-4,6-Dihydroxy-2,5-dioxohexanoate + NADH + H+ (R01542, EC 1.1.1.127). Catalysed by 2-dehydro-3-deoxy-D-gluconate 5-dehydrogenase: XB05_17520.
- O-Phospho-L-serine <=> L-Cysteine. O-Phospho-L-serine + Hydrogen sulfide <=> L-Cysteine + Orthophosphate (R07274, EC 2.5.1.47). Catalysed by cysteine synthase: XB05_11270, XB05_12960.
- Tryptamine <=> Indole-3-acetaldehyde. Tryptamine + H2O + Oxygen <=> Indole-3-acetaldehyde + Ammonia + Hydrogen peroxide (R02173, EC 1.4.3.4). Catalysed by monoamine oxidase: XB05_11760.
- Thymidine <=> dTMP. ATP + Thymidine <=> ADP + dTMP (R01567, EC 2.7.1.21). Catalysed by thymidine kinase: XB05_16275.
- dTTP <=> dTMP. dTTP + H2O <=> dTMP + Diphosphate (R11323, EC 3.6.1.9, 3.6.1.-). Catalysed by nucleoside triphosphate diphosphatase: XB05_09995; nucleoside triphosphate pyrophosphatase: XB05_08685.
- dTMP <=> Thymine. dTMP + H2O <=> Thymine + 2-Deoxy-D-ribose 1-phosphate (R12956, EC 3.2.2.10). Catalysed by pyrimidine/purine-5'-nucleotide nucleosidase: XB05_08045.
- Thymidine <=> dTMP. dTMP + H2O <=> Thymidine + Orthophosphate (R01569, EC 3.1.3.5). Catalysed by 5'-nucleotidase: XB05_03090; 5'/3'-nucleotidase: XB05_03680.
- 7,8-Diaminononanoate <=> 8-Amino-7-(carboxyamino)nonanoate. 7,8-Diaminononanoate + CO2 <=> 8-Amino-7-(carboxyamino)nonanoate (R12933, EC 6.3.3.3). Catalysed by dethiobiotin synthetase: XB05_12905.
- 3-Hydroxypimeloyl-CoA <=> 3-Oxopimeloyl-CoA. 3-Hydroxypimeloyl-CoA + NAD+ <=> 3-Oxopimeloyl-CoA + NADH + H+ (R05305, EC 1.1.1.35). Catalysed by 3-hydroxyacyl-CoA dehydrogenase / enoyl-CoA hydratase / 3-hydroxybutyryl-CoA epimerase: XB05_01550; 3-hydroxyacyl-CoA dehydrogenase: XB05_05475.
- 3-Oxopimeloyl-CoA <=> Glutaryl-CoA. 3-Oxopimeloyl-CoA + CoA <=> Glutaryl-CoA + Acetyl-CoA (R05586, EC 2.3.1.16). Catalysed by acetyl-CoA acyltransferase: XB05_05470.
- Biotin <=> Biotinyl-5'-AMP. ATP + Biotin <=> Diphosphate + Biotinyl-5'-AMP (R01074, EC 6.3.4.15). Catalysed by BirA family transcriptional regulator, biotin operon repressor / biotin---[acetyl-CoA-carboxylase] ligase: XB05_14990.
- Biotinyl-5'-AMP <=> Holo-[carboxylase]. Biotinyl-5'-AMP + Apo-[carboxylase] <=> AMP + Holo-[carboxylase] (R05145, EC 6.3.4.15). Catalysed by BirA family transcriptional regulator, biotin operon repressor / biotin---[acetyl-CoA-carboxylase] ligase: XB05_14990.
- Naphthalene-1,2-diol <=> 1-Hydroxy-2-naphthoate. 1-Hydroxy-2-naphthoate + NADH + H+ + Oxygen <=> Naphthalene-1,2-diol + CO2 + NAD+ + H2O (R05632, EC 1.14.13.1). Catalysed by salicylate hydroxylase: XB05_19230.
- Salicylate <=> Catechol. Salicylate + Oxygen + NADH + H+ <=> Catechol + CO2 + NAD+ + H2O (R00818, EC 1.14.13.1). Catalysed by salicylate hydroxylase: XB05_19230.
- Allantoate <=> (S)-Ureidoglycine. Allantoate + H2O <=> (S)-Ureidoglycine + Ammonia + CO2 (R02423, EC 3.5.3.9). Catalysed by allantoate deiminase: XB05_15255.
- HCO3- <=> CO2. HCO3- + H+ <=> CO2 + H2O (R10092, EC 4.2.1.1). Catalysed by carbonic anhydrase: XB05_02315, XB05_03010, XB05_03135.
- (S)-Ureidoglycine <=> Glycine. (S)-Ureidoglycine + Glyoxylate <=> Glycine + Oxalureate (R10908, EC 2.6.1.112). Catalysed by (S)-ureidoglycine---glyoxylate transaminase: XB05_15260.
- alpha-Maltose 1-phosphate <=> Amylose. alpha-Maltose 1-phosphate + Amylose(n) <=> Orthophosphate + Amylose(n+2) (R09994, EC 2.4.99.16). Catalysed by starch synthase (maltosyl-transferring): XB05_17430.
- Starch <=> Dextrin. Starch <=> Dextrin + Maltose (R02112, EC 3.2.1.1). Catalysed by alpha-amylase: XB05_20925; maltose alpha-D-glucosyltransferase / alpha-amylase: XB05_17435.
- Maltodextrin <=> Maltose. Maltodextrin + H2O <=> Maltose (R11262, EC 3.2.1.1). Catalysed by alpha-amylase: XB05_20925; maltose alpha-D-glucosyltransferase / alpha-amylase: XB05_17435.
- Maltose <=> D-Glucose. Maltose + H2O <=> 2 D-Glucose (R00028, EC 3.2.1.20). Catalysed by alpha-glucosidase: XB05_07885, XB05_07895, XB05_11170.
- Maltose <=> alpha,alpha-Trehalose (R01557, EC 5.4.99.16). Catalysed by maltose alpha-D-glucosyltransferase / alpha-amylase: XB05_17435.
- Maltose <=> D-Glucose. Amylose + n D-Glucose <=> n Maltose (R05196, EC 2.4.1.25). Catalysed by 4-alpha-glucanotransferase: XB05_18630.
- S-Adenosyl-L-homocysteine <=> S-Inosyl-L-homocysteine. S-Adenosyl-L-homocysteine + H2O <=> S-Inosyl-L-homocysteine + Ammonia (R00193, EC 3.5.4.28). Catalysed by 5-methylthioadenosine/S-adenosylhomocysteine deaminase: XB05_06930.
- 7,8-Dihydrobiopterin <=> Biopterin. 7,8-Dihydrobiopterin + NADP+ <=> Biopterin + NADPH + H+ (R12644, EC 1.5.1.33). Catalysed by pteridine reductase: XB05_20345.
- Tetrahydrobiopterin <=> Biopterin. Tetrahydrobiopterin + 2 NADP+ <=> Biopterin + 2 NADPH + 2 H+ (R01812, EC 1.5.1.33). Catalysed by pteridine reductase: XB05_20345.
- Tetrahydrobiopterin <=> 4a-Hydroxytetrahydrobiopterin. L-Phenylalanine + Tetrahydrobiopterin + Oxygen <=> L-Tyrosine + 4a-Hydroxytetrahydrobiopterin (R07211, EC 1.14.16.1). Catalysed by phenylalanine-4-hydroxylase: XB05_17555.
- 4a-Hydroxytetrahydrobiopterin <=> Dihydrobiopterin. 4a-Hydroxytetrahydrobiopterin <=> Dihydrobiopterin + H2O (R04734, EC 4.2.1.96). Catalysed by 4a-hydroxytetrahydrobiopterin dehydratase: XB05_05815.
- Tetrahydrobiopterin <=> 7,8-Dihydrobiopterin. Tetrahydrobiopterin + NADP+ <=> 7,8-Dihydrobiopterin + NADPH + H+ (R11765, EC 1.5.1.3, 1.5.1.33). Catalysed by dihydrofolate reductase: XB05_21155; pteridine reductase: XB05_20345.
- Naringenin <=> Naringenin 7-O-beta-D-glucoside. Naringenin 7-O-beta-D-glucoside + H2O <=> Naringenin + beta-D-Glucose (R13081, EC 3.2.1.21). Catalysed by beta-glucosidase: XB05_00655, XB05_02240, XB05_04020, XB05_08645, XB05_10050, XB05_14305, XB05_16045.
- Tyramine <=> 4-Hydroxyphenylacetaldehyde. Tyramine + H2O + Oxygen <=> 4-Hydroxyphenylacetaldehyde + Ammonia + Hydrogen peroxide (R02382, EC 1.4.3.4). Catalysed by monoamine oxidase: XB05_11760.
- (S)-4-Hydroxymandelonitrile <=> Dhurrin. Dhurrin + H2O <=> (S)-4-Hydroxymandelonitrile + beta-D-Glucose (R10035, EC 3.2.1.21). Catalysed by beta-glucosidase: XB05_00655, XB05_02240, XB05_04020, XB05_08645, XB05_10050, XB05_14305, XB05_16045.
- Reduced FMN <=> FMN. Reduced FMN + NADP+ <=> FMN + NADPH + H+ (R05706, EC 1.5.1.38). Catalysed by FMN reductase: XB05_18205.
- Formaldehyde <=> S-(Hydroxymethyl)glutathione. Glutathione + Formaldehyde <=> S-(Hydroxymethyl)glutathione (R06982, EC 4.4.1.22). Catalysed by S-(hydroxymethyl)glutathione synthase: XB05_12165.
- S-(Hydroxymethyl)glutathione <=> S-Formylglutathione. S-(Hydroxymethyl)glutathione + NAD+ <=> S-Formylglutathione + NADH + H+ (R06983, EC 1.1.1.284). Catalysed by S-(hydroxymethyl)glutathione dehydrogenase / alcohol dehydrogenase: XB05_12170, XB05_20520.
- S-Formylglutathione <=> Formate. S-Formylglutathione + H2O <=> Formate + Glutathione (R00527, EC 3.1.2.12). Catalysed by S-formylglutathione hydrolase: XB05_12160.
- (GalNAc)2 (GlcA)1 (S)2 <=> DWA-2. G12336 + H2O <=> DWA-2 + N-Acetylgalactosamine 4-sulfate (R07825, EC 3.2.1.35). Catalysed by hyaluronoglucosaminidase: XB05_14600.
- Molybdoenzyme molybdenum cofactor <=> Guanylyl molybdenum cofactor. Molybdoenzyme molybdenum cofactor + GTP <=> Guanylyl molybdenum cofactor + Diphosphate (R11581, EC 2.7.7.77). Catalysed by molybdenum cofactor guanylyltransferase: XB05_05565.
- Molybdoenzyme molybdenum cofactor <=> Cytidylyl molybdenum cofactor. Molybdoenzyme molybdenum cofactor + CTP <=> Cytidylyl molybdenum cofactor + Diphosphate (R11582, EC 2.7.7.76). Catalysed by molybdenum cofactor cytidylyltransferase: XB05_09235.
- Dopamine <=> 3,4-Dihydroxyphenylacetaldehyde. Dopamine + H2O + Oxygen <=> 3,4-Dihydroxyphenylacetaldehyde + Ammonia + Hydrogen peroxide (R04300, EC 1.4.3.4). Catalysed by monoamine oxidase: XB05_11760.
- 3-Methoxytyramine <=> 3-Methoxy-4-hydroxyphenylacetaldehyde. 3-Methoxytyramine + H2O + Oxygen <=> 3-Methoxy-4-hydroxyphenylacetaldehyde + Hydrogen peroxide + Ammonia (R04890, EC 1.4.3.4). Catalysed by monoamine oxidase: XB05_11760.
- Propanoate <=> Propanoyl-CoA. ATP + Propanoate + CoA <=> AMP + Diphosphate + Propanoyl-CoA (R00925, EC 6.2.1.1). Catalysed by acetyl-CoA synthetase: XB05_15810.
- D-Tagatose 6-phosphate <=> D-Tagatose 1,6-bisphosphate. D-Tagatose 6-phosphate + ATP <=> D-Tagatose 1,6-bisphosphate + ADP (R03236, EC 2.7.1.11). Catalysed by ATP-dependent phosphofructokinase / diphosphate-dependent phosphofructokinase: XB05_11830.
- myo-Inositol 4-phosphate <=> myo-Inositol. myo-Inositol 4-phosphate + H2O <=> myo-Inositol + Orthophosphate (R01186, EC 3.1.3.25). Catalysed by myo-inositol-1(or 4)-monophosphatase: XB05_06965.
- N-Carbamoylputrescine <=> Putrescine. N-Carbamoylputrescine + H2O <=> Putrescine + CO2 + Ammonia (R01152, EC 3.5.1.53). Catalysed by N-carbamoylputrescine amidase: XB05_06585.
- 4-Aminobutyraldehyde <=> 4-Aminobutanoate. 4-Aminobutyraldehyde + NADP+ + H2O <=> 4-Aminobutanoate + NADPH + H+ (R01986, EC 1.2.1.3). Catalysed by aldehyde dehydrogenase (NAD+): XB05_21260.
- 4-Aminobutyraldehyde <=> 4-Aminobutanoate. 4-Aminobutyraldehyde + NAD+ + H2O <=> 4-Aminobutanoate + NADH + H+ (R02549, EC 1.2.1.3). Catalysed by aldehyde dehydrogenase (NAD+): XB05_21260.
- Putrescine <=> 4-Aminobutyraldehyde. Putrescine + Pyruvate <=> 4-Aminobutyraldehyde + L-Alanine (R08714, EC 2.6.1.113). Catalysed by putrescine---pyruvate transaminase: XB05_07275.
- L-Noradrenaline <=> 3,4-Dihydroxymandelaldehyde. L-Noradrenaline + H2O + Oxygen <=> 3,4-Dihydroxymandelaldehyde + Ammonia + Hydrogen peroxide (R02532, EC 1.4.3.4). Catalysed by monoamine oxidase: XB05_11760.
- 3,4-Dihydroxymandelaldehyde <=> L-Adrenaline. L-Adrenaline + H2O + Oxygen <=> 3,4-Dihydroxymandelaldehyde + Methylamine + Hydrogen peroxide (R02919, EC 1.4.3.4). Catalysed by monoamine oxidase: XB05_11760.
- L-Metanephrine <=> 3-Methoxy-4-hydroxyphenylglycolaldehyde. L-Metanephrine + H2O + Oxygen <=> 3-Methoxy-4-hydroxyphenylglycolaldehyde + Hydrogen peroxide + Methylamine (R04894, EC 1.4.3.4). Catalysed by monoamine oxidase: XB05_11760.
- 3,4-Dihydroxymandelaldehyde <=> 3,4-Dihydroxyphenylethyleneglycol. 3,4-Dihydroxyphenylethyleneglycol + NAD+ <=> 3,4-Dihydroxymandelaldehyde + NADH + H+ (R04880, EC 1.1.1.1). Catalysed by S-(hydroxymethyl)glutathione dehydrogenase / alcohol dehydrogenase: XB05_12170, XB05_20520; alcohol dehydrogenase, propanol-preferring: XB05_17225.
- L-Normetanephrine <=> 3-Methoxy-4-hydroxyphenylglycolaldehyde. L-Normetanephrine + H2O + Oxygen <=> 3-Methoxy-4-hydroxyphenylglycolaldehyde + Ammonia + Hydrogen peroxide (R04893, EC 1.4.3.4). Catalysed by monoamine oxidase: XB05_11760.
- Creatinine <=> N-Methylhydantoin. Creatinine + H2O <=> N-Methylhydantoin + Ammonia (R02922, EC 3.5.4.21). Catalysed by cytosine/creatinine deaminase: XB05_20585.
- L-Glutamate 5-semialdehyde <=> L-Glutamate. L-Glutamate 5-semialdehyde + NAD+ + H2O <=> L-Glutamate + NADH + H+ (R00245, EC 1.2.1.88). Catalysed by RHH-type transcriptional regulator, proline utilization regulon repressor / proline dehydrogenase / delta 1-pyrroline-5-carboxylate dehydrogenase: XB05_14410.
- 3'-Phosphoadenylyl sulfate <=> Adenylyl sulfate. 3'-Phosphoadenylyl sulfate + H2O <=> Adenylyl sulfate + Orthophosphate (R00508, EC 3.1.3.7). Catalysed by 3'(2'), 5'-bisphosphate nucleotidase: XB05_10000.
- Parapyruvate <=> Pyruvate. Parapyruvate <=> 2 Pyruvate (R00008, EC 4.1.3.17). Catalysed by 4-hydroxy-4-methyl-2-oxoglutarate aldolase: XB05_15690.
- D-Galactose <=> D-Galactono-1,4-lactone. D-Galactose + NAD+ <=> D-Galactono-1,4-lactone + NADH + H+ (R01094, EC 1.1.1.48). Catalysed by D-galactose 1-dehydrogenase: XB05_20920.
- D-Galactose <=> D-Galactono-1,4-lactone. D-Galactose + NADP+ <=> D-Galactono-1,4-lactone + NADPH + H+ (R01097, EC 1.1.1.48). Catalysed by D-galactose 1-dehydrogenase: XB05_20920.
- Arabinan <=> L-Arabinose. Arabinan + H2O <=> Arabinan + L-Arabinose (R01762, EC 3.2.1.55). Catalysed by alpha-L-arabinofuranosidase: XB05_01225.
- Lactose <=> alpha-D-Glucose + D-Galactose. Lactose + H2O <=> alpha-D-Glucose + D-Galactose (R01678, EC 3.2.1.23). Catalysed by beta-galactosidase: XB05_01475, XB05_16105, XB05_20235.
- sn-Glycerol 3-phosphate <=> Glycerone phosphate. sn-Glycerol 3-phosphate + NAD+ <=> Glycerone phosphate + NADH + H+ (R00842, EC 1.1.1.94). Catalysed by glycerol-3-phosphate dehydrogenase (NAD(P)+): XB05_17795.
- sn-Glycerol 3-phosphate <=> Glycerone phosphate. sn-Glycerol 3-phosphate + NADP+ <=> Glycerone phosphate + NADPH + H+ (R00844, EC 1.1.1.94). Catalysed by glycerol-3-phosphate dehydrogenase (NAD(P)+): XB05_17795.
- sn-Glycerol 3-phosphate <=> Glycerol. ATP + Glycerol <=> ADP + sn-Glycerol 3-phosphate (R00847, EC 2.7.1.30). Catalysed by glycerol kinase: glpK (XB05_18415).
- sn-Glycerol 3-phosphate <=> Glycerone phosphate. sn-Glycerol 3-phosphate + FAD <=> Glycerone phosphate + FADH2 (R00848, EC 1.1.5.3). Catalysed by glycerol-3-phosphate dehydrogenase: XB05_18425.
- 1-Organyl-2-lyso-sn-glycero-3-phosphocholine <=> 1-Radyl-2-acyl-sn-glycero-3-phosphocholine. 1-Radyl-2-acyl-sn-glycero-3-phosphocholine + H2O <=> 1-Organyl-2-lyso-sn-glycero-3-phosphocholine + Carboxylate (R07387, EC 3.1.1.4). Catalysed by phospholipase A1/A2: XB05_02320.
- 1,2-Diacyl-sn-glycerol <=> Phosphatidate. ATP + 1,2-Diacyl-sn-glycerol <=> ADP + Phosphatidate (R02240, EC 2.7.1.107). Catalysed by diacylglycerol kinase (ATP): XB05_21120.
- N-Acetyl-D-glucosamine 6-phosphate <=> D-Glucosamine 6-phosphate. N-Acetyl-D-glucosamine 6-phosphate + H2O <=> D-Glucosamine 6-phosphate + Acetate (R02059, EC 3.5.1.25). Catalysed by N-acetylglucosamine-6-phosphate deacetylase: XB05_20200.
- 3-(Methylthio)propanoate <=> 1,2-Dihydroxy-5-(methylthio)pent-1-en-3-one. 1,2-Dihydroxy-5-(methylthio)pent-1-en-3-one + Oxygen <=> 3-(Methylthio)propanoate + Formate + CO (R07363, EC 1.13.11.53). Catalysed by 1,2-dihydroxy-3-keto-5-methylthiopentene dioxygenase: XB05_04320.
- Phytic acid <=> D-myo-Inositol 1,2,4,5,6-pentakisphosphate. Phytic acid + H2O <=> D-myo-Inositol 1,2,4,5,6-pentakisphosphate + Orthophosphate (R03371, EC 3.1.3.8). Catalysed by 3-phytase: XB05_07500.
- Phytic acid <=> Inositol 1,2,3,5,6-pentakisphosphate. Phytic acid + H2O <=> Inositol 1,2,3,5,6-pentakisphosphate + Orthophosphate (R03372, EC 3.1.3.26). Catalysed by 4-phytase / acid phosphatase: XB05_00730, XB05_20985.
- Globotriaosylceramide <=> Globoside. H2O + Globoside <=> N-Acetyl-D-galactosamine + Globotriaosylceramide (R05963, EC 3.2.1.52). Catalysed by hexosaminidase: XB05_10040.
- GM3 <=> GM2. GM2 + H2O <=> GM3 + N-Acetyl-D-galactosamine (R06004, EC 3.2.1.52). Catalysed by hexosaminidase: XB05_10040.
- Pectate <=> D-Galacturonate. Pectate + H2O <=> D-Galacturonate + Pectate (R01982, EC 3.2.1.15). Catalysed by polygalacturonase: XB05_20475.
- Pectate <=> 4-(4-Deoxy-alpha-D-gluc-4-enuronosyl)-D-galacturonate. Pectate <=> 4-(4-Deoxy-alpha-D-gluc-4-enuronosyl)-D-galacturonate + Pectate (R02361, EC 4.2.2.2). Catalysed by pectate lyase: XB05_09675, XB05_12630.
- 5-Dehydro-4-deoxy-D-glucuronate <=> (4S)-4,6-Dihydroxy-2,5-dioxohexanoate (R04383, EC 5.3.1.17). Catalysed by 4-deoxy-L-threo-5-hexosulose-uronate ketol-isomerase: XB05_17515.
- Ethanolamine <=> Acetaldehyde. Ethanolamine <=> Acetaldehyde + Ammonia (R00749, EC 4.3.1.7). Catalysed by ethanolamine ammonia-lyase large subunit: XB05_06890; ethanolamine ammonia-lyase small subunit: XB05_06895.
- CDP-diacylglycerol <=> Phosphatidylglycerophosphate. CDP-diacylglycerol + sn-Glycerol 3-phosphate <=> CMP + Phosphatidylglycerophosphate (R01801, EC 2.7.8.5). Catalysed by CDP-diacylglycerol---glycerol-3-phosphate 3-phosphatidyltransferase: XB05_05890.
- Cardiolipin <=> Phosphatidylglycerol. 2 Phosphatidylglycerol <=> Cardiolipin + Glycerol (R07390, EC 2.7.8.-). Catalysed by cardiolipin synthase A/B: XB05_15680, XB05_16420, XB05_16795.
- Cardiolipin <=> Phosphatidylglycerol. Phosphatidylglycerol + Phosphatidylethanolamine <=> Cardiolipin + Ethanolamine (R11062, EC 2.7.8.-). Catalysed by cardiolipin synthase C: XB05_09155.
- D-Glucose 6-phosphate <=> D-Glucose. ATP + D-Glucose <=> ADP + D-Glucose 6-phosphate (R00299, EC 2.7.1.2). Catalysed by glucokinase: XB05_06005, XB05_10020, XB05_10300.
- D-Glucose 6-phosphate <=> D-Fructose 6-phosphate (R00771, EC 5.3.1.9). Catalysed by glucose-6-phosphate isomerase: XB05_04000.
- Lactosylceramide <=> Glucosylceramide. Lactosylceramide + H2O <=> Glucosylceramide + D-Galactose (R03355, EC 3.2.1.23). Catalysed by beta-galactosidase: XB05_01475, XB05_16105, XB05_20235.
- Lactosylceramide sulfate <=> Gangliotriaosylceramide-II3 sulfate. Gangliotriaosylceramide-II3 sulfate + H2O <=> Lactosylceramide sulfate + N-Acetyl-D-galactosamine (R12963, EC 3.2.1.52). Catalysed by hexosaminidase: XB05_10040.
- Glutathione <=> Cys-Gly. Glutathione + H2O <=> Cys-Gly + L-Glutamate (R00494, EC 3.4.19.13). Catalysed by gamma-glutamyltranspeptidase / glutathione hydrolase: XB05_07520, XB05_11895.
- Cys-Gly <=> Glycine + L-Cysteine. Cys-Gly + H2O <=> L-Cysteine + Glycine (R00899, EC 3.4.11.1). Catalysed by leucyl aminopeptidase: XB05_12610, XB05_14835.
- Glutathione <=> (5-L-Glutamyl)-L-amino acid. Glutathione + L-Amino acid <=> Cys-Gly + (5-L-Glutamyl)-L-amino acid (R01262, EC 2.3.2.2). Catalysed by gamma-glutamyltranspeptidase / glutathione hydrolase: XB05_07520, XB05_11895.
- Glutathione <=> R-S-Glutathione. RX + Glutathione <=> Halide + R-S-Glutathione (R03522, EC 2.5.1.18). Catalysed by glutathione S-transferase: XB05_02310, XB05_02375, XB05_07010, XB05_07190, XB05_10685, XB05_14090, XB05_21325, XB05_21870.
- R-S-Glutathione <=> R-S-Cysteinylglycine. R-S-Glutathione + H2O <=> R-S-Cysteinylglycine + L-Glutamate (R03916, EC 2.3.2.2). Catalysed by gamma-glutamyltranspeptidase / glutathione hydrolase: XB05_07520, XB05_11895.
- R-S-Cysteinylglycine <=> S-Substituted L-cysteine. R-S-Cysteinylglycine + H2O <=> S-Substituted L-cysteine + Glycine (R04951, EC 3.4.11.1). Catalysed by leucyl aminopeptidase: XB05_12610, XB05_14835.
- Glutathione disulfide <=> Glutathione. 2 Glutathione + NADP+ <=> Glutathione disulfide + NADPH + H+ (R00115, EC 1.8.1.7). Catalysed by glutathione reductase (NADPH): XB05_08555.
- Glutathione disulfide <=> Glutathione. Hydrogen peroxide + 2 Glutathione <=> Glutathione disulfide + 2 H2O (R00274, EC 1.11.1.9). Catalysed by glutathione peroxidase: XB05_02285, XB05_02850, XB05_16600.
- Glutathione disulfide <=> Glutathione. 2 Glutathione + ROOH <=> Glutathione disulfide + H2O + ROH (R12578, EC 1.11.1.27). Catalysed by glutaredoxin/glutathione-dependent peroxiredoxin: XB05_00455.
- L-Fucose <=> L-Fucono-1,5-lactone. L-Fucose + NAD+ <=> L-Fucono-1,5-lactone + NADH + H+ (R08926, EC 1.1.1.122). Catalysed by D-threo-aldose 1-dehydrogenase: XB05_15845, XB05_17465.
- L-Fucono-1,5-lactone <=> L-Fuconate. L-Fucono-1,5-lactone + H2O <=> L-Fuconate (R10689, EC 3.1.1.120). Catalysed by L-fucono-1,5-lactonase: XB05_15850.

The pathway described above: Metabolic pathways - Xanthomonas arboricola
KEGG pathway xar01100
